One subsystem of SGB_006 (petemeng/metagenomics-best-practices), a genome-scale metabolic model of an organism or community that the file does not name: 51 reactions and 5 genes.

1. sn-Glycerol-3-phosphate:NAD+ 2-oxidoreductase, EC 1.1.1.94
   H+ + NADH + Glycerone-phosphate -> NAD + Glycerol-3-phosphate  (cytosol)
   Genes: SGB_006__k141_2477_5
   KEGG R00842; MetaNetX MNXR99876

2. Acyl-CoA:sn-glycerol-3-phosphate 2-O-acyltransferase, EC 2.3.1.15
   Glycerol-3-phosphate + Acyl-CoA -> CoA + 2-Acyl-sn-glycerol 3-phosphate  (cytosol)
   Genes: SGB_006__k141_19924_9
   KEGG R06872; MetaNetX MNXR110603

3. Acyl-CoA:2-acyl-sn-glycerol-3-phosphate O-acyltransferase, EC 2.3.1.51
   Acyl-CoA + 2-Acyl-sn-glycerol 3-phosphate -> H+ + CoA + 1,2-diacyl-sn-glycerol 3-phosphate  (cytosol)
   Genes: SGB_006__k141_11221_6 or SGB_006__k141_8964_13
   KEGG R02242; MetaNetX MNXR107401

4. CTP:phosphatidate cytidyltransferase, EC 2.7.7.41
   CTP + 1,2-diacyl-sn-glycerol 3-phosphate <-> PPi + H+ + CDP-diacylglycerol  (cytosol)
   Genes: SGB_006__k141_38720_19
   KEGG R01799; MetaNetX MNXR107177

5. glycerol-3-phosphate acyltransferase (C12:0), EC 2.3.1.15
   Glycerol-3-phosphate + Dodecanoyl-ACP -> ACP + 1-dodecanoyl-sn-glycerol 3-phosphate  (cytosol)
   Genes: SGB_006__k141_19924_9

6. 1-tetradecanoyl-sn-glycerol 3-phosphate O-acyltransferase (n-C14:0), EC 2.3.1.51
   H+ + Myristoyl-ACP + 1-tetradecanoyl-sn-glycerol 3-phosphate <-> ACP + 1,2-ditetradecanoyl-sn-glycerol 3-phosphate  (cytosol)
   Genes: SGB_006__k141_11221_6 or SGB_006__k141_8964_13
   MetaNetX MNXR120588

7. glycerol-3-phosphate acyltransferase (C14:0), EC 2.3.1.15
   Glycerol-3-phosphate + Myristoyl-ACP <-> ACP + 1-tetradecanoyl-sn-glycerol 3-phosphate  (cytosol)
   Genes: SGB_006__k141_19924_9
   MetaNetX MNXR120583

8. myristoyl-1-acylglycerol-3-phosphate O-acyltransferase, EC 2.3.1.51
   H+ + Myristoyl-CoA + 1-tetradecanoyl-sn-glycerol 3-phosphate -> CoA + 1,2-ditetradecanoyl-sn-glycerol 3-phosphate  (cytosol)
   Genes: SGB_006__k141_11221_6 or SGB_006__k141_8964_13
   MetaNetX MNXR120587

9. CDP-diacylglycerol synthetase (n-C14:0), EC 2.7.7.41
   CTP + 1,2-ditetradecanoyl-sn-glycerol 3-phosphate -> PPi + H+ + CDP-1,2-ditetradecanoylglycerol  (cytosol)
   Genes: SGB_006__k141_38720_19

10. 1-tetradecanoyl-sn-glycerol 3-phosphate O-acyltransferase (n-C12:0), EC 2.3.1.51
   H+ + Dodecanoyl-ACP + 1-dodecanoyl-sn-glycerol 3-phosphate -> ACP + 1,2-didodecanoyl-sn-glycerol 3-phosphate  (cytosol)
   Genes: SGB_006__k141_11221_6 or SGB_006__k141_8964_13

11. CDP-diacylglycerol synthetase (n-C12:0), EC 2.7.7.41
   CTP + 1,2-didodecanoyl-sn-glycerol 3-phosphate -> PPi + H+ + CDP-1,2-didodecanoylglycerol  (cytosol)
   Genes: SGB_006__k141_38720_19

12. glycerol-3-phosphate acyltransferase (C14:1), EC 2.3.1.15
   H+ + Glycerol-3-phosphate + Tetradecenoyl-ACP -> ACP + 1-tetradec-7-enoyl-sn-glycerol 3-phosphate  (cytosol)
   Genes: SGB_006__k141_19924_9

13. 1-tetradec-7-enoyl-sn-glycerol 3-phosphate O-acyltransferase (n-C14:1), EC 2.3.1.51
   Tetradecenoyl-ACP + 1-tetradec-7-enoyl-sn-glycerol 3-phosphate -> ACP + 1,2-ditetradec-7-enoyl-sn-glycerol 3-phosphate  (cytosol)
   Genes: SGB_006__k141_11221_6 or SGB_006__k141_8964_13

14. CDP-diacylglycerol synthetase (n-C14:1), EC 2.7.7.41
   CTP + 1,2-ditetradec-7-enoyl-sn-glycerol 3-phosphate -> PPi + H+ + CDP-1,2-ditetradec-7-enoylglycerol  (cytosol)
   Genes: SGB_006__k141_38720_19

15. glycerol-3-phosphate acyltransferase (C16:0), EC 2.3.1.15
   H+ + Glycerol-3-phosphate + Palmitoyl-ACP -> ACP + 1-hexadecanoyl-sn-glycerol 3-phosphate  (cytosol)
   Genes: SGB_006__k141_19924_9

16. 1-hexadecanoyl-sn-glycerol 3-phosphate O-acyltransferase (n-C16:0), EC 2.3.1.51
   Palmitoyl-ACP + 1-hexadecanoyl-sn-glycerol 3-phosphate -> ACP + 1,2-dihexadecanoyl-sn-glycerol 3-phosphate  (cytosol)
   Genes: SGB_006__k141_11221_6 or SGB_006__k141_8964_13

17. CDP-diacylglycerol synthetase (n-C16:0), EC 2.7.7.41
   CTP + 1,2-dihexadecanoyl-sn-glycerol 3-phosphate -> PPi + H+ + CDP-1,2-dihexadecanoylglycerol  (cytosol)
   Genes: SGB_006__k141_38720_19

18. glycerol-3-phosphate: acyl-coa acyltransferase (16:0), EC 2.3.1.15
   CoA + 1-hexadecanoyl-sn-glycerol 3-phosphate -> H+ + Glycerol-3-phosphate + Palmitoyl-CoA  (cytosol)
   Genes: SGB_006__k141_19924_9

19. glycerol-3-phosphate acyltransferase (C16:1), EC 2.3.1.15
   H+ + Glycerol-3-phosphate + Hexadecenoyl-ACP -> ACP + 1-hexadec-9-enoyl-sn-glycerol 3-phosphate  (cytosol)
   Genes: SGB_006__k141_19924_9

20. 1-hexadec-7-enoyl-sn-glycerol 3-phosphate O-acyltransferase (n-C16:1), EC 2.3.1.51
   Hexadecenoyl-ACP + 1-hexadec-9-enoyl-sn-glycerol 3-phosphate -> ACP + 1,2-dihexadec-9-enoyl-sn-glycerol 3-phosphate  (cytosol)
   Genes: SGB_006__k141_11221_6 or SGB_006__k141_8964_13

21. CDP-diacylglycerol synthetase (n-C16:1), EC 2.7.7.41
   CTP + 1,2-dihexadec-9-enoyl-sn-glycerol 3-phosphate -> PPi + H+ + CDP-1,2-dihexadec-9-enoylglycerol  (cytosol)
   Genes: SGB_006__k141_38720_19

22. glycerol-3-phosphate acyltransferase (C18:0), EC 2.3.1.15
   Glycerol-3-phosphate + Octadecanoyl-ACP -> ACP + 1-octadecanoyl-sn-glycerol 3-phosphate  (cytosol)
   Genes: SGB_006__k141_19924_9

23. 1-octadecanoyl-sn-glycerol 3-phosphate O-acyltransferase (n-C18:0), EC 2.3.1.51
   H+ + Octadecanoyl-ACP + 1-octadecanoyl-sn-glycerol 3-phosphate -> ACP + 1,2-dioctadecanoyl-sn-glycerol 3-phosphate  (cytosol)
   Genes: SGB_006__k141_11221_6 or SGB_006__k141_8964_13

24. CDP-diacylglycerol synthetase (n-C18:0), EC 2.7.7.41
   CTP + 1,2-dioctadecanoyl-sn-glycerol 3-phosphate -> PPi + H+ + CDP-1,2-dioctadecanoylglycerol  (cytosol)
   Genes: SGB_006__k141_38720_19

25. stearoyl-1-acylglycerol-3-phosphate O-acyltransferase, EC 2.3.1.51
   H+ + strcoa + 1-octadecanoyl-sn-glycerol 3-phosphate -> CoA + 1,2-dioctadecanoyl-sn-glycerol 3-phosphate  (cytosol)
   Genes: SGB_006__k141_11221_6 or SGB_006__k141_8964_13

26. glycerol-3-phosphate acyltransferase (C18:1), EC 2.3.1.15
   H+ + Glycerol-3-phosphate + Octadecenoyl-ACP -> ACP + 1-octadec-11-enoyl-sn-glycerol 3-phosphate  (cytosol)
   Genes: SGB_006__k141_19924_9

27. 1-octadec-7-enoyl-sn-glycerol 3-phosphate O-acyltransferase (n-C18:1), EC 2.3.1.51
   Octadecenoyl-ACP + 1-octadec-11-enoyl-sn-glycerol 3-phosphate -> ACP + 1,2-dioctadec-11-enoyl-sn-glycerol 3-phosphate  (cytosol)
   Genes: SGB_006__k141_11221_6 or SGB_006__k141_8964_13

28. CDP-diacylglycerol synthetase (n-C18:1), EC 2.7.7.41
   CTP + 1,2-dioctadec-11-enoyl-sn-glycerol 3-phosphate -> PPi + H+ + CDP-1,2-dioctadec-11-enoylglycerol  (cytosol)
   Genes: SGB_006__k141_38720_19

29. myristoyl-glycerol-3-phosphate O-acyltransferase, EC 2.3.1.15
   Glycerol-3-phosphate + Myristoyl-CoA -> CoA + 1-tetradecanoyl-sn-glycerol 3-phosphate  (cytosol)
   Genes: SGB_006__k141_19924_9

30. acyl-CoA:sn-glycerol-3-phosphate 1-O-acyltransferase, EC 2.3.1.15
   Glycerol-3-phosphate + strcoa -> CoA + 1-octadecanoyl-sn-glycerol 3-phosphate  (cytosol)
   Genes: SGB_006__k141_19924_9

31. isoheptadecanoyl-glycerol-3-phosphate O-acyltransferase, EC 2.3.1.15
   Glycerol-3-phosphate + fa11coa -> CoA + 1-isoheptadecanoyl-sn-glycerol 3-phosphate  (cytosol)
   Genes: SGB_006__k141_19924_9

32. isoheptadecanoyl-1-acylglycerol-3-phosphate O-acyltransferase, EC 2.3.1.51
   fa11coa + 1-isoheptadecanoyl-sn-glycerol 3-phosphate -> H+ + CoA + 1,2-diisoheptadecanoyl-sn-glycerol 3-phosphate  (cytosol)
   Genes: SGB_006__k141_11221_6 or SGB_006__k141_8964_13

33. isoheptadecanoyl-phosphatidate cytidylyltransferase, EC 2.7.7.41
   CTP + 1,2-diisoheptadecanoyl-sn-glycerol 3-phosphate <-> PPi + H+ + CDP-1,2-diisoheptadecanoylglycerol  (cytosol)
   Genes: SGB_006__k141_38720_19

34. anteisoheptadecanoyl-glycerol-3-phosphate O-acyltransferase, EC 2.3.1.15
   Glycerol-3-phosphate + fa12coa -> CoA + 1-anteisoheptadecanoyl-sn-glycerol 3-phosphate  (cytosol)
   Genes: SGB_006__k141_19924_9

35. anteisoheptadecanoyl-1-acylglycerol-3-phosphate O-acyltransferase, EC 2.3.1.51
   fa12coa + 1-anteisoheptadecanoyl-sn-glycerol 3-phosphate -> H+ + CoA + 1,2-dianteisoheptadecanoyl-sn-glycerol 3-phosphate  (cytosol)
   Genes: SGB_006__k141_11221_6 or SGB_006__k141_8964_13

36. anteisoheptadecanoyl-phosphatidate cytidylyltransferase, EC 2.7.7.41
   CTP + 1,2-dianteisoheptadecanoyl-sn-glycerol 3-phosphate <-> PPi + H+ + CDP-1,2-dianteisoheptadecanoylglycerol  (cytosol)
   Genes: SGB_006__k141_38720_19

37. isotetradecanoyl-glycerol-3-phosphate O-acyltransferase, EC 2.3.1.15
   Glycerol-3-phosphate + fa1coa -> CoA + 1-isotetradecanoyl-sn-glycerol 3-phosphate  (cytosol)
   Genes: SGB_006__k141_19924_9

38. isotetradecanoyl-1-acylglycerol-3-phosphate O-acyltransferase, EC 2.3.1.51
   fa1coa + 1-isotetradecanoyl-sn-glycerol 3-phosphate -> H+ + CoA + 1,2-diisotetradecanoyl-sn-glycerol 3-phosphate  (cytosol)
   Genes: SGB_006__k141_11221_6 or SGB_006__k141_8964_13

39. isotetradecanoyl-phosphatidate cytidylyltransferase, EC 2.7.7.41
   CTP + 1,2-diisotetradecanoyl-sn-glycerol 3-phosphate <-> PPi + H+ + CDP-1,2-diisotetradecanoylglycerol  (cytosol)
   Genes: SGB_006__k141_38720_19

40. isopentadecanoyl-glycerol-3-phosphate O-acyltransferase, EC 2.3.1.15
   Glycerol-3-phosphate + fa3coa -> CoA + 1-isopentadecanoyl-sn-glycerol 3-phosphate  (cytosol)
   Genes: SGB_006__k141_19924_9

41. isopentadecanoyl-1-acylglycerol-3-phosphate O-acyltransferase, EC 2.3.1.51
   fa3coa + 1-isopentadecanoyl-sn-glycerol 3-phosphate -> H+ + CoA + 1,2-diisopentadecanoyl-sn-glycerol 3-phosphate  (cytosol)
   Genes: SGB_006__k141_11221_6 or SGB_006__k141_8964_13

42. isopentadecanoyl-phosphatidate cytidylyltransferase, EC 2.7.7.41
   CTP + 1,2-diisopentadecanoyl-sn-glycerol 3-phosphate <-> PPi + H+ + CDP-1,2-diisopentadecanoylglycerol  (cytosol)
   Genes: SGB_006__k141_38720_19

43. anteisopentadecanoyl-glycerol-3-phosphate O-acyltransferase, EC 2.3.1.15
   Glycerol-3-phosphate + fa4coa -> CoA + 1-anteisopentadecanoyl-sn-glycerol 3-phosphate  (cytosol)
   Genes: SGB_006__k141_19924_9

44. anteisopentadecanoyl-1-acylglycerol-3-phosphate O-acyltransferase, EC 2.3.1.51
   fa4coa + 1-anteisopentadecanoyl-sn-glycerol 3-phosphate -> H+ + CoA + 1,2-dianteisopentadecanoyl-sn-glycerol 3-phosphate  (cytosol)
   Genes: SGB_006__k141_11221_6 or SGB_006__k141_8964_13

45. anteisopentadecanoyl-phosphatidate cytidylyltransferase, EC 2.7.7.41
   CTP + 1,2-dianteisopentadecanoyl-sn-glycerol 3-phosphate <-> PPi + H+ + CDP-1,2-dianteisopentadecanoylglycerol  (cytosol)
   Genes: SGB_006__k141_38720_19

46. isohexadecanoyl-glycerol-3-phosphate O-acyltransferase, EC 2.3.1.15
   Glycerol-3-phosphate + fa6coa -> CoA + 1-isohexadecanoyl-sn-glycerol 3-phosphate  (cytosol)
   Genes: SGB_006__k141_19924_9

47. isohexadecanoyl-1-acylglycerol-3-phosphate O-acyltransferase, EC 2.3.1.51
   fa6coa + 1-isohexadecanoyl-sn-glycerol 3-phosphate -> H+ + CoA + 1,2-diisohexadecanoyl-sn-glycerol 3-phosphate  (cytosol)
   Genes: SGB_006__k141_11221_6 or SGB_006__k141_8964_13

48. isohexadecanoyl-phosphatidate cytidylyltransferase, EC 2.7.7.41
   CTP + 1,2-diisohexadecanoyl-sn-glycerol 3-phosphate <-> PPi + H+ + CDP-1,2-diisohexadecanoylglycerol  (cytosol)
   Genes: SGB_006__k141_38720_19

49. palmitoyl-1-acylglycerol-3-phosphate O-acyltransferase, EC 2.3.1.51
   Palmitoyl-CoA + 1-hexadecanoyl-sn-glycerol 3-phosphate -> CoA + 1,2-dihexadecanoyl-sn-glycerol 3-phosphate  (cytosol)
   Genes: SGB_006__k141_11221_6 or SGB_006__k141_8964_13

50. sn-Glycerol-3-phosphate:NADP+ 2-oxidoreductase, EC 1.1.1.94
   H+ + NADPH + Glycerone-phosphate -> NADP + Glycerol-3-phosphate  (cytosol)
   Genes: SGB_006__k141_2477_5
   KEGG R00844; MetaNetX MNXR99877

51. CDP-2-O-(3'-hydroxy)geranyl-3-O-geranyl-sn-glycerol synthase, EC 2.7.7.41
   CTP + 2-O-(3’-hydroxy)geranyl-3-O-geranyl-sn-glycerol -> PPi + CDP-2-O-(3’-hydroxy)geranyl-3-O-geranyl-sn-glycerol  (cytosol)
   Genes: SGB_006__k141_38720_19

Genes: SGB_006__k141_2477_5, SGB_006__k141_38720_19, SGB_006__k141_11221_6, SGB_006__k141_8964_13, SGB_006__k141_19924_9

Subsystem: CDP-diacylglycerol biosynthesis II